Btheta.tcds.top5.gramNegN.cim8.manual (NoraBeier/cAAMsGEMs_of_SIHUMIx): Exchange and demand reactions
Organism: an organism or community that the file does not name
158 reactions.

Boundary reactions, cytosol, leaves the system: P-Cresol; S-Adenosyl-4-methylthio-2-oxobutanoate; Lipoate (protein bound).

Boundary reactions, extracellular space, leaves the system: 1,4-alpha-D-glucan; 2-Aminoethylphosphonate; N 2 methyl 3 5 dinitrophenyl 4 methyl 3 5 dinitroaniline; N N bis 3 5 dinitrotolyl amine; 4-Aminobutanoate; 4-Hydroxy-benzyl alcohol; Trans 4 Hydroxy L proline; 5'-deoxyribose; 5-Methylcytosine; L-alanine-D-glutamate-meso-2,6-diaminoheptanedioate; L-alanine-L-glutamate; Alpha L Arabinan; 3 hydroxyhexanoic acid; 3 hydroxyoctanoic acid; 3 Hydroxypentanoic acid; 4-aminobenzoate-glutamate; Acetaldehyde; R Acetoin; Adenine; L-Alanine; D-Alanyl-D-alanine; Allantoin; Benzoate; Cellobiose; Cys Gly; Choline; Choline sulfate; Citrate; Cytosine; 2,3-dihydroxybenzoate; Deoxyadenosine; Decanoate (n-C10:0); Deoxycytidine; Deoxyguanosine; Dihydroxyacetone; Deoxyinosine; Deoxyribose; Deoxyuridine; Ethanolamine; Formaldehyde; Fe(III)dicitrate; Ferrypyoverdine P putida KT2440 specific; L-Fucose; Sn-Glycero-3-phosphocholine; Glycerophosphoglycerol; Glycerophosphoserine; Beta D-Galactose; D-Galactose; Galactitol; D-Galacturonate; Glycolaldehyde; D-Glucuronate; Beta-1,3/1,4-glucan (Barley, n=4, Glc beta1->3,4 Glc); Beta-1,3/1,4-glucan (Barley, n=6, Glc beta1->3,4 Glc); Glycerol 3-phosphate; Glycolate; Guanosine; Reduced glutathione; Guanine; Hydrogen peroxide; Hydrogen sulfide; H+; Hydroxylamine; Hexadecenoate (n-C16:1); Hexanoate (n-C6:0); Indole; Myo-Inositol; Inosine; D-Lactate; Lactose; Lipoate; Laminaribiose; L-Lyxose; Mannotetraose; Melibiose; Methanol; Nitrous oxide; Nitrite; Nitric oxide; O2; Octadecanoate (n-C18:0); Octanoate (n-C8:0); Protoheme; Pimelate; Propanoyl phosphate; L-Prolinylglycine; Pentanoate; Putrescine; Pyoverdine P putida specific; Raffinose; D-Ribose; L-Rhamnose; Salmochelin-S4; Salmochelin-S4-Fe-III; D-Sorbitol; Selenate; Siroheme; Selenite; Spermidine; Sucrose; Sulfoacetate; D-tartrate; Thymine; 2 4 6 Trinitrotoluene; Uracil; Xanthine; Xanthosine; Xylotriose; Xylan (4 backbone units, 1 glcur side chain); Xylobiose; L Arabinitol.

Boundary reactions, extracellular space, both ways: D-Alanine; L-Arabinose; L-Arginine; L-Asparagine; L-Aspartate; Biotin; Calcium; Chloride; CO2; Co2+; Copper; L-Cysteine; Fe2+; Iron (Fe3+); Folate; D-Fructose; D-Glucose; L-Glutamine; L-Glutamate; Glycine; Glycerol; H2O; L-Histidine; L-Isoleucine; Potassium; L-Leucine; L-Lysine; L-Methionine; Magnesium; Manganese; Ammonium; L-Phenylalanine; Phosphate; L-Proline; Riboflavin; L-Serine; Sulfate; Thiamin; L-Threonine; L-Tryptophan; L-Tyrosine; L-Valine; D-Xylose; Zinc.